One subsystem of Path2Models BMID000000142796, a genome-scale metabolic model of Campylobacter jejuni subsp. jejuni NCTC 11168-BN148: 24 reactions and 21 genes.
The model assigns no subsystems; reactions are grouped by the KEGG pathway of their KEGG reaction, so a group may be only a fragment of its pathway. Arrows are two-way because the pipeline did not curate directions.

reaction | equation | compartment | EC | gene rule | PMID
D-fructose-1,6-bisphosphate D-glyceraldehyde-3-phosphate-lyase (glycerone-phosphate-forming) | D-fructofuranose 1,6-bisphosphate(4-) <-> D-glyceraldehyde 3-phosphate + glycerone phosphate | intracellular | 4.1.2.13 | BN148_0597 | -
D-glyceraldehyde-3-phosphate:NAD+ oxidoreductase (phosphorylating) | H(+) + NADH(2-) + 3-phosphonato-D-glyceroyl phosphate(4-) <-> D-glyceraldehyde 3-phosphate + NAD(+) + phosphate | intracellular | 1.2.1.12, 1.2.1.13, 1.2.1.59 | BN148_1403c | -
D-glyceraldehyde-3-phosphate aldose-ketose-isomerase | glycerone phosphate <-> D-glyceraldehyde 3-phosphate | intracellular | 5.3.1.1 | BN148_1401c | -
D-glyceraldehyde-3-phosphate:NADP+ oxidoreductase (phosphorylating) | H(+) + 3-phosphonato-D-glyceroyl phosphate(4-) + NADPH <-> NADP(+) + D-glyceraldehyde 3-phosphate + phosphate | intracellular | 1.2.1.13, 1.2.1.59 | BN148_1403c | -
(S)-Lactate:NAD+ oxidoreductase | H(+) + NADH(2-) + pyruvate <-> (S)-lactate + NAD(+) | intracellular | 1.1.1.27 | BN148_1167 | -
enzyme N6-(dihydrolipoyl)lysine:NAD+ oxidoreductase | H(+) + NADH(2-) + Enzyme N6-(lipoyl)lysine <-> dihydrolipoylprotein + NAD(+) | intracellular | 1.8.1.4 | BN148_0535 or BN148_0536 or BN148_0537 or BN148_0538 | -
D-Fructose-1,6-bisphosphate 1-phosphohydrolase | H2O + D-fructofuranose 1,6-bisphosphate(4-) <-> beta-D-fructofuranose 6-phosphate(2-) + phosphate | intracellular | 3.1.3.11 | BN148_0840c | -
alpha-D-Glucose 6-phosphate ketol-isomerase | beta-D-fructofuranose 6-phosphate(2-) <-> alpha-D-glucose 6-phosphate(2-) | intracellular | 5.3.1.9 | BN148_1535c | -
alpha-D-Glucose 1-phosphate 1,6-phosphomutase | alpha-D-glucose 6-phosphate(2-) <-> alpha-D-glucose 1-phosphate(2-) | intracellular | 5.4.2.10, 5.4.2.2, 5.4.2.5, 5.4.2.6, 5.4.2.8 | BN148_1407c | -
alpha-D-Glucose 6-phosphate ketol-isomerase | alpha-D-glucose 6-phosphate(2-) <-> beta-D-glucose 6-phosphate(2-) | intracellular | 5.1.3.15, 5.3.1.9 | BN148_1535c | -
D-glucose-6-phosphate aldose-ketose-isomerase | beta-D-fructofuranose 6-phosphate(2-) <-> beta-D-glucose 6-phosphate(2-) | intracellular | 5.3.1.9 | BN148_1535c | -
ATP:D-fructose-6-phosphate 1-phosphotransferase | H(+) + D-fructofuranose 1,6-bisphosphate(4-) + ADP <-> ATP + beta-D-fructofuranose 6-phosphate(2-) | intracellular | 2.7.1.11 | BN148_0840c | -
ADP:D-fructose-6-phosphate 1-phosphotransferase | H(+) + AMP + D-fructofuranose 1,6-bisphosphate(4-) <-> ADP + beta-D-fructofuranose 6-phosphate(2-) | intracellular | 2.7.1.146 | BN148_0840c | -
ATP:3-phospho-D-glycerate 1-phosphotransferase | 3-phosphonato-D-glyceroyl phosphate(4-) + ADP <-> 3-phospho-D-glycerate + ATP | intracellular | 2.7.2.3 | BN148_1402c | -
2-Phospho-D-glycerate 2,3-phosphomutase | 3-phospho-D-glycerate <-> 2-phospho-D-glycerate | intracellular | 5.4.2.1, 5.4.2.4 | BN148_0434 | -
2-phospho-D-glycerate hydro-lyase (phosphoenolpyruvate-forming) | H2O + phosphoenolpyruvate <-> 2-phospho-D-glycerate | intracellular | 4.2.1.11 | BN148_1672c | -
ATP:pyruvate 2-O-phosphotransferase | pyruvate + ATP <-> H(+) + ADP + phosphoenolpyruvate | intracellular | 2.7.1.40 | BN148_0392c or BN148_0332c | -
ATP:oxaloacetate carboxy-lyase (transphosphorylating;phosphoenolpyruvate-forming) | CO(2) + ADP + phosphoenolpyruvate <-> ATP + oxaloacetate | intracellular | 4.1.1.49 | BN148_0932c | -
GTP:oxaloacetate carboxy-lyase (adding GTP;phosphoenolpyruvate-forming) | H(+) + oxaloacetate + GTP <-> CO(2) + GDP(2-) + phosphoenolpyruvate | intracellular | 4.1.1.32 | BN148_0932c | -
pyruvate:thiamin diphosphate acetaldehydetransferase (decarboxylating) | H(+) + H(+) + pyruvate + Thiamine diphosphate <-> CO(2) + 2-Hydroxyethyl-ThPP | intracellular | 1.2.4.1, 2.2.1.6, 4.1.1.1 | BN148_0574 or BN148_0575 | -
ITP:oxaloacetate carboxy-lyase (adding ITP; phosphoenolpyruvate-forming) | H(+) + CO(2) + phosphoenolpyruvate + IDP <-> ITP(3-) + oxaloacetate | intracellular | 4.1.1.32, 4.1.1.49 | BN148_0932c | -
pyruvate:ferredoxin 2-oxidoreductase (CoA-acetylating) | H(+) + CO(2) + reduced ferredoxin + acetyl-CoA(4-) <-> CoA + oxidized ferredoxin + pyruvate | intracellular | 1.2.7.-, 1.2.7.1 | BN148_1476c | -
Acetate:CoA ligase (AMP-forming) | diphosphate(3-) + AMP + acetyl-CoA(4-) <-> CoA + acetate + ATP | intracellular | 6.2.1.1 | BN148_1537c | -
Acetate:CoA ligase (ADP-forming) | CoA + acetate + ATP <-> acetyl-CoA(4-) + ADP + phosphate | intracellular | 6.2.1.13 | BN148_1537c | -

Subsystem: Glycolysis / Gluconeogenesis